Phyllobacterium_sp_MAG_01_testmultiplegenomes (TheMEMOLab/SalmonMicrobialGenomeAtlas_SMGA): molybdenum cofactor biosynthesis
Organism: an organism or community that the file does not name
4 reactions and 5 genes.
The model file names no subsystems; reactions are grouped by the subsystem or pathway that their identifiers have in BiGG, VMH, KEGG or MetaCyc, so a group may be only a fragment of its pathway.

reaction | equation | compartment | EC | gene rule | PMID
adenylyl molybdopterin molybdate molybdate transferase AMP forming | H+ + Molybdate + 5'-O-{[({[(5aR,8R,9aR)-2-amino-4-oxo-6-sulfanyl-7-sulfido-3,5,5a,8,9a,10-hexahydro-4H-pyrano[3,2-g]pteridin-8-yl]methoxy}phosphinato)oxy]phosphinato}adenosine -> H2O + AMP + Mo-molybdopterin | cytosol | 2.10.1.1 | Phyllobacterium_sp._MAG_01__testmultiplegenomes.RAST.CDS.3566 | -
adenylyltransferase and sulfurtransferase MOCS3 | Diphosphate + Carboxyadenylated-MPT-synthases -> ATP + cpd27484 | cytosol | 2.7.7.80 | Phyllobacterium_sp._MAG_01__testmultiplegenomes.RAST.CDS.150 | -
thiocarboxylated molybdopterin synthase cyclic pyranopterin monophosphate sulfurtransferase | 2 cpd27484 + M02488 -> H2O + 8-amino-2,12,12-trihydroxy-4,4a,5a,6,9,10,11,11a,12,12a-decahydro-[1,3,2]dioxaphosphinino[4',5':5,6]pyrano[3,2-g]pteridine 2-oxide + 2 Thiocarboxylated-MPT-synthases | cytosol | 2.8.1.12 | Phyllobacterium_sp._MAG_01__testmultiplegenomes.RAST.CDS.634 or Phyllobacterium_sp._MAG_01__testmultiplegenomes.RAST.CDS.191 | -
R_rxn45425 | GTP + S-Adenosyl-L-methionine + A(H2) <-> H+ + L-Methionine + 5'-Deoxyadenosine + an oxidized electron carrier + (8S)-3',8-cyclo-7,8-dihydroguanosine 5'-triphosphate | cytosol | 4.1.99.22 | Phyllobacterium_sp._MAG_01__testmultiplegenomes.RAST.CDS.1372 | -